# Cardiolipin Biosynthesis CL(22:5(4Z,7Z,10Z,13Z,16Z)/22:5(4Z,7Z,10Z,13Z,16Z)/22:6(4Z,7Z,10Z,13Z,16Z,19Z)/22:5(7Z,10Z,13Z,16Z,19Z)) (SMP0080191, PW081207)

Organism: Bos taurus
Category: Metabolic

## Description
Cardiolipin (CL) is an important component of the inner mitochondrial membrane where it constitutes about 20% of the total lipid composition. It is essential for the optimal function of numerous enzymes that are involved in mitochondrial energy metabolism. (Wikipedia) Cardiolipin biosynthesis occurs mainly in the mitochondria, but there also exists an alternative synthesis route for CDP-diacylglycerol that takes place in the endoplasmic reticulum. This second route may supplement this pathway. All membrane-localized enzymes are coloured dark green in the image. First, dihydroxyacetone phosphate (or glycerone phosphate) from glycolysis is used by the cytosolic enzyme glycerol-3-phosphate dehydrogenase [NAD(+)] to synthesize sn-glycerol 3-phosphate. Second, the mitochondrial outer membrane enzyme glycerol-3-phosphate acyltransferase esterifies an acyl-group to the sn-1 position of sn-glycerol 3-phosphate to form 1-acyl-sn-glycerol 3-phosphate (lysophosphatidic acid or LPA). Third, the enzyme 1-acyl-sn-glycerol-3-phosphate acyltransferase converts LPA into phosphatidic acid (PA or 1,2-diacyl-sn-glycerol 3-phosphate) by esterifying an acyl-group to the sn-2 position of the glycerol backbone. PA is then transferred to the inner mitochondrial membrane to continue cardiolipin synthesis. Fourth, magnesium-dependent phosphatidate cytidylyltransferase catalyzes the conversion of PA into CDP-diacylglycerol. Fifth, CDP-diacylglycerol--glycerol-3-phosphate 3-phosphatidyltransferase synthesizes phosphatidylglycerophosphate (PGP). Sixth, phosphatidylglycerophosphatase and protein-tyrosine phosphatase dephosphorylates PGP to form phosphatidylglycerol (PG). Last, cardiolipin synthase catalyzes the synthesis of cardiolipin by transferring a phosphatidyl group from a second CDP-diacylglycerol to PG. It requires a divalent metal cation cofactor.

## Reactions
1. NADH + Dihydroxyacetone phosphate + Hydrogen Ion => NAD + Glycerol 3-phosphate; catalysed by Glycerol-3-phosphate dehydrogenase [NAD(+)], cytoplasmic (GPD1)
2. Osbondoyl-CoA + Glycerol 3-phosphate => Coenzyme A + LPA(22:5(4Z,7Z,10Z,13Z,16Z)/0:0); catalysed by Dihydroxyacetone phosphate acyltransferase (GNPAT)
3. Osbondoyl-CoA + LPA(22:5(4Z,7Z,10Z,13Z,16Z)/0:0) => Coenzyme A + PA(22:5(4Z,7Z,10Z,13Z,16Z)/22:5(4Z,7Z,10Z,13Z,16Z)); catalysed by 1-acyl-sn-glycerol-3-phosphate acyltransferase delta (AGPAT4)
4. Transport: PA(22:5(4Z,7Z,10Z,13Z,16Z)/22:5(4Z,7Z,10Z,13Z,16Z)) [Mitochondrial Outer Membrane] => PA(22:5(4Z,7Z,10Z,13Z,16Z)/22:5(4Z,7Z,10Z,13Z,16Z)) [Mitochondrial Inner Membrane]
5. Cytidine triphosphate + PA(22:5(4Z,7Z,10Z,13Z,16Z)/22:5(4Z,7Z,10Z,13Z,16Z)) => CDP-DG(22:5(4Z,7Z,10Z,13Z,16Z)/22:5(4Z,7Z,10Z,13Z,16Z)) + Pyrophosphate; catalysed by Phosphatidate cytidylyltransferase 2 (CDS2); EC 2.7.7.41
6. CDP-DG(22:5(4Z,7Z,10Z,13Z,16Z)/22:5(4Z,7Z,10Z,13Z,16Z)) + Glycerol 3-phosphate => Cytidine monophosphate + PGP(22:5(4Z,7Z,10Z,13Z,16Z)/22:5(4Z,7Z,10Z,13Z,16Z)); catalysed by CDP-diacylglycerol--glycerol-3-phosphate 3-phosphatidyltransferase, mitochondrial (PGS1); EC 2.7.8.5
7. Water + PGP(22:5(4Z,7Z,10Z,13Z,16Z)/22:5(4Z,7Z,10Z,13Z,16Z)) => Phosphate + PG(22:5(4Z,7Z,10Z,13Z,16Z)/22:5(4Z,7Z,10Z,13Z,16Z)); catalysed by Protein tyrosine phosphatase, mitochondrial 1 (PTPMT1)
8. PG(22:5(4Z,7Z,10Z,13Z,16Z)/22:5(4Z,7Z,10Z,13Z,16Z)) + CDP-DG(22:6(4Z,7Z,10Z,13Z,16Z,19Z)/22:5(7Z,10Z,13Z,16Z,19Z)) => Cytidine monophosphate + CL(22:5(4Z,7Z,10Z,13Z,16Z)/22:5(4Z,7Z,10Z,13Z,16Z)/22:6(4Z,7Z,10Z,13Z,16Z,19Z)/22:5(7Z,10Z,13Z,16Z,19Z)); catalysed by CRLS1 protein (CRLS1)

## Linked pathways
Glycolysis via Dihydroxyacetone phosphate

## Proteins
Glycerol-3-phosphate dehydrogenase [NAD(+)], cytoplasmic (GPD1, Q5EA88); Phosphatidate cytidylyltransferase 2 (CDS2, A0JNC1); Dihydroxyacetone phosphate acyltransferase (GNPAT, A4IF87); CDP-diacylglycerol--glycerol-3-phosphate 3-phosphatidyltransferase, mitochondrial (PGS1, Q2KJ28); CRLS1 protein (CRLS1, A5PJS7); Protein tyrosine phosphatase, mitochondrial 1 (PTPMT1, Q2NKZ7); 1-acyl-sn-glycerol-3-phosphate acyltransferase delta (AGPAT4, Q5E9R2)

## Metabolites
CDP-DG(22:5(4Z,7Z,10Z,13Z,16Z)/22:5(4Z,7Z,10Z,13Z,16Z)); CDP-DG(22:6(4Z,7Z,10Z,13Z,16Z,19Z)/22:5(7Z,10Z,13Z,16Z,19Z)); CL(22:5(4Z,7Z,10Z,13Z,16Z)/22:5(4Z,7Z,10Z,13Z,16Z)/22:6(4Z,7Z,10Z,13Z,16Z,19Z)/22:5(7Z,10Z,13Z,16Z,19Z)); Coenzyme A; Cytidine monophosphate; Cytidine triphosphate; Dihydroxyacetone phosphate; Glycerol 3-phosphate; Hydrogen Ion; LPA(22:5(4Z,7Z,10Z,13Z,16Z)/0:0); NAD; NADH; Osbondoyl-CoA; PA(22:5(4Z,7Z,10Z,13Z,16Z)/22:5(4Z,7Z,10Z,13Z,16Z)); PG(22:5(4Z,7Z,10Z,13Z,16Z)/22:5(4Z,7Z,10Z,13Z,16Z)); PGP(22:5(4Z,7Z,10Z,13Z,16Z)/22:5(4Z,7Z,10Z,13Z,16Z)); Phosphate; Pyrophosphate; Water